Organism: Rattus norvegicus
Category: Metabolic

Description:
A triglyceride (TG, triacylglycerol, TAG, or triacylglyceride) is an ester derived from glycerol and three fatty acids. Triglycerides are the main constituents of body fat in humans and other animals, as well as vegetable fat. They are also present in the blood to enable the bidirectional transference of adipose fat and blood glucose from the liver, and are a major component of human skin oils (Wikipedia). De novo biosynthesis of triglycerides is also known as the phosphatidic acid pathway, and it is mainly associated with the liver and adipose tissue. All membrane-localized enzymes are coloured dark green in the image. First, dihydroxyacetone phosphate (or glycerone phosphate) from glycolysis is used by the cytosolic enzyme glycerol-3-phosphate dehydrogenase [NAD(+)] to synthesize sn-glycerol 3-phosphate. Second, the mitochondrial outer membrane enzyme glycerol-3-phosphate acyltransferase esterifies an acyl-group to the sn-1 position of sn-glycerol 3-phosphate to form 1-acyl-sn-glycerol 3-phosphate (lysophosphatidic acid or LPA). The next three steps are localized to the endoplasmic reticulum membrane. The enzyme 1-acyl-sn-glycerol-3-phosphate acyltransferase converts LPA into phosphatidic acid (1,2-diacyl-sn-glycerol 3-phosphate) by esterifying an acyl-group to the sn-2 position of the glycerol backbone. Next, magnesium-dependent phosphatidate phosphatase catalyzes the conversion of phosphatidic acid into diacylglycerol. Last, the enzyme diacylglycerol O-acyltransferase synthesizes triacylglycerol from diacylglycerol and a fatty acyl-CoA.

Reactions:
1. NADH + Dihydroxyacetone phosphate + Hydrogen Ion => NAD + Glycerol 3-phosphate; enzyme: Glycerol-3-phosphate dehydrogenase [NAD(+)], cytoplasmic (Gpd1l)
2. Heneicosanoyl-CoA + Glycerol 3-phosphate => Coenzyme A + LPA(21:0/0:0); enzyme: Glycerol-3-phosphate acyltransferase 2, mitochondrial (Gpat2)
3. Transport: LPA(21:0/0:0) [Mitochondrial Outer Membrane] => LPA(21:0/0:0) [Endoplasmic Reticulum Membrane]
4. LPA(21:0/0:0) + Octanoyl-CoA => Coenzyme A + PA(21:0/8:0); enzyme: 1-acylglycerol-3-phosphate O-acyltransferase 1
5. Water + PA(21:0/8:0) => DG(21:0/8:0/0:0) + Phosphate; enzyme: Lipin 2
6. DG(21:0/8:0/0:0) + Isononadecanoyl-CoA => Coenzyme A + TG(21:0/8:0/i-19:0); enzyme: Diacylglycerol O-acyltransferase (Dgat1)

Linked pathways:
Glycolysis via Dihydroxyacetone phosphate

Proteins:
Glycerol-3-phosphate dehydrogenase [NAD(+)] (Gpd1l, D3ZAP9); Glycerol-3-phosphate acyltransferase 2, mitochondrial (Gpat2, D3ZI76); 1-acylglycerol-3-phosphate O-acyltransferase 1; Lipin 2; Diacylglycerol O-acyltransferase 1 (Dgat1, Q9ERM3)

Metabolites:
Coenzyme A; DG(21:0/8:0/0:0); Dihydroxyacetone phosphate; Glycerol 3-phosphate; Heneicosanoyl-CoA; Hydrogen Ion; Isononadecanoyl-CoA; LPA(21:0/0:0); NAD; NADH; Octanoyl-CoA; PA(21:0/8:0); Phosphate; TG(21:0/8:0/i-19:0); Water

Pathway: De Novo Triacylglycerol Biosynthesis TG(21:0/8:0/i-19:0) (SMP0105895, PW106936)